Selenocompound metabolism - Sulfitobacter sp. PM12
KEGG pathway sulp00450
Organism: Sulfitobacter sp. PM12 (Prokaryotes > Bacteria > Alphaproteobacteria > Sulfitobacter)
The steps and any description are KEGG's general ones. This genome's genes are matched to them by orthology.
Only part of this genome's gene assignments is listed here.
Class: Metabolism > Metabolism of other amino acids

Reactions:
- L-Seryl-tRNA(Sec) + Selenophosphoric acid => L-Selenocysteinyl-tRNA(Sec). L-Seryl-tRNA(Sec) + Selenophosphoric acid <=> L-Selenocysteinyl-tRNA(Sec) + Orthophosphate (R08219, EC 2.9.1.1). Catalysed by L-seryl-tRNA(Ser) seleniumtransferase: selA (AADW22_04090).
- L-Selenocystathionine => Selenohomocysteine. L-Selenocystathionine + H2O <=> Selenohomocysteine + Ammonia + Pyruvate (R04941, EC 4.4.1.13). Catalysed by cysteine-S-conjugate beta-lyase: AADW22_14365.
- L-Selenomethionine => Selenomethionyl-tRNA(Met). ATP + L-Selenomethionine + tRNA(Met) <=> AMP + Diphosphate + Selenomethionyl-tRNA(Met) (R04773, EC 6.1.1.10). Catalysed by methionyl-tRNA synthetase: metG (AADW22_12500).
